Chlorocyclohexane and chlorobenzene degradation - Arthrobacter sp. ERGS1:01
KEGG pathway are00361
Organism: Arthrobacter sp. ERGS1:01 (Prokaryotes > Bacteria > Actinomycetota > Arthrobacter)
Genes are placed on KEGG's reference pathway by orthology. The organism may not use every step.
Class: Metabolism > Xenobiotics biodegradation and metabolism

Reactions
2,5-Dichloro-carboxymethylenebut-2-en-4-olide => 2,5-Dichloro-4-oxohex-2-enedioate. 2,5-Dichloro-carboxymethylenebut-2-en-4-olide + H2O <=> 2,5-Dichloro-4-oxohex-2-enedioate (R06835, EC 3.1.1.45). Catalysed by carboxymethylenebutenolidase: AL755_17740.
Chloroacetic acid => Glycolate. Chloroacetic acid + H2O <=> Glycolate + Hydrochloric acid (R05287, EC 3.8.1.3). Catalysed by haloacetate dehalogenase: AL755_13505.
cis-2-Chloro-4-carboxymethylenebut-2-en-1,4-olide => 2-Chloromaleylacetate. cis-2-Chloro-4-carboxymethylenebut-2-en-1,4-olide + H2O <=> 2-Chloromaleylacetate (R05511, EC 3.1.1.45). Catalysed by carboxymethylenebutenolidase: AL755_17740.
trans-4-Carboxymethylenebut-2-en-4-olide => 2-Maleylacetate. trans-4-Carboxymethylenebut-2-en-4-olide + H2O <=> 2-Maleylacetate (R06838, EC 3.1.1.45). Catalysed by carboxymethylenebutenolidase: AL755_17740.
cis-4-Carboxymethylenebut-2-en-4-olide => 2-Maleylacetate. cis-4-Carboxymethylenebut-2-en-4-olide + H2O <=> 2-Maleylacetate (R03893, EC 3.1.1.45). Catalysed by carboxymethylenebutenolidase: AL755_17740.
Protoanemonin => cis-Acetylacrylate. Protoanemonin + H2O <=> cis-Acetylacrylate (R05510, EC 3.1.1.45). Catalysed by carboxymethylenebutenolidase: AL755_17740.
2,3,5-Trichlorodienelactone => 2,3,5-Trichloromaleylacetate. 2,3,5-Trichlorodienelactone + H2O <=> 2,3,5-Trichloromaleylacetate (R09136, EC 3.1.1.45). Catalysed by carboxymethylenebutenolidase: AL755_17740.
